filtered-Reactions.tbl (DriesClose/Validation-PaRMMoSaHN): erythritol biosynthesis I
Organism: an organism or community that the file does not name
4 reactions and 5 genes.

- NADP + Ethanol <-> H+ + NADPH + Acetaldehyde in the cytosol. Ethanol:NADP+ oxidoreductase (EC 1.1.1.2), encoded by EABAIN_11850.
- NADP + Glycerol <-> H+ + NADPH + D-Glyceraldehyde in the cytosol. Glycerol:NADP+ oxidoreductase (EC 1.1.1.21, 1.1.1.139), encoded by EABAIN_01540 or EABAIN_01890 or EABAIN_06590 or EABAIN_10490 or EABAIN_11850.
- NADP + Tryptophol <-> H+ + NADPH + Indoleacetaldehyde in the cytosol. indole-3-ethanol:NADP+ oxidoreductase (EC 1.1.1.2), encoded by EABAIN_11850.
- NADP + 6-Hydroxyhexanoate <-> H+ + NADPH + 6-Oxohexanoate in the cytosol. 6-Hydroxyhexanoate:NADP+ oxidoreductase (EC 1.1.1.2), encoded by EABAIN_11850.

Genes: EABAIN_11850, EABAIN_01540, EABAIN_01890, EABAIN_06590, EABAIN_10490